A KEGG organism pathway
Organism: Shewanella sp. MTB7 (Prokaryotes > Bacteria > other Gammaproteobacteria > Shewanella)
Projected from a reference pathway through KEGG orthologs, so not all of it need apply to this organism.
Only part of this genome's gene assignments is listed here.

Reactions
- Succinate + Quinone => Fumarate + Hydroquinone. Quinone + Succinate <=> Hydroquinone + Fumarate (R02164, EC 1.3.5.1). Catalysed by succinate dehydrogenase flavoprotein subunit: sdhA (HWQ47_16255); succinate dehydrogenase cytochrome b subunit: sdhC (HWQ47_16265); succinate dehydrogenase membrane anchor subunit: sdhD (HWQ47_16260).
- Ubiquinone + NADH + H+ => Ubiquinol + NAD+. Ubiquinone + NADH + H+ + 4 H+ <=> Ubiquinol + NAD+ + 4 H+ (R11945, EC 7.1.1.2). Catalysed by NADH-quinone oxidoreductase subunit A: HWQ47_10725; NADH-quinone oxidoreductase subunit E: nuoE (HWQ47_10710); NADH-quinone oxidoreductase subunit F: nuoF (HWQ47_10705); NADH-quinone oxidoreductase subunit G: nuoG (HWQ47_10700); NADH-quinone oxidoreductase subunit H: nuoH (HWQ47_10695); NADH-quinone oxidoreductase subunit I: nuoI (HWQ47_10690); NADH-quinone oxidoreductase subunit K: nuoK (HWQ47_10680); NADH-quinone oxidoreductase subunit L: nuoL (HWQ47_10675); NADH-quinone oxidoreductase subunit N: HWQ47_10665.

Other genes on the map
- ccoN (HWQ47_13445): cytochrome c oxidase cbb3-type subunit I [K00404; EC 7.1.1.9]
- ccoO (HWQ47_13440): cytochrome c oxidase cbb3-type subunit II [K00405]
- ccoP (HWQ47_13430): cytochrome c oxidase cbb3-type subunit III [K00406]
- HWQ47_13435: cbb3-type cytochrome c oxidase subunit 3 [K00407]
- petA (HWQ47_23365): ubiquinol-cytochrome c reductase iron-sulfur subunit [K00411; EC 7.1.1.8]
- cydX (HWQ47_08945): cytochrome bd-I ubiquinol oxidase subunit X [K00424; EC 7.1.1.7]
- cydB (HWQ47_08940): cytochrome bd ubiquinol oxidase subunit II [K00426; EC 7.1.1.7]
- atpB (HWQ47_27790): F-type H+-transporting ATPase subunit a [K02108]
- atpF (HWQ47_27780): F-type H+-transporting ATPase subunit b [K02109]
- atpE (HWQ47_27785): F-type H+-transporting ATPase subunit c [K02110]
- atpA (HWQ47_27770): F-type H+/Na+-transporting ATPase subunit alpha [K02111; EC 7.1.2.2, 7.2.2.1]
- atpD (HWQ47_27760): F-type H+/Na+-transporting ATPase subunit beta [K02112; EC 7.1.2.2, 7.2.2.1]
- atpH (HWQ47_27775): F-type H+-transporting ATPase subunit delta [K02113]
- atpC (HWQ47_27755): F-type H+-transporting ATPase subunit epsilon [K02114]
- atpG (HWQ47_27765): F-type H+-transporting ATPase subunit gamma [K02115]
- cyoE (HWQ47_01495): heme o synthase [K02257; EC 2.5.1.141]
- HWQ47_01500: COX15/CtaA family protein [K02259; EC 1.17.99.9]
- ctaD (HWQ47_01530): cytochrome c oxidase subunit I [K02274; EC 7.1.1.9]
- coxB (HWQ47_01535): cytochrome c oxidase subunit II [K02275; EC 7.1.1.9]
- HWQ47_01520: cytochrome c oxidase subunit 3 [K02276; EC 7.1.1.9]

Name of this pathway: Oxidative phosphorylation - Shewanella sp. MTB7
KEGG pathway shem00190
Class: Metabolism > Energy metabolism

Modules complete in this genome
- Cytochrome c oxidase, cbb3-type (M00156)
- NADH:quinone oxidoreductase, prokaryotes (M00144)
- Succinate dehydrogenase, prokaryotes (M00149)
- Cytochrome bc1 complex respiratory unit (M00151)
- Cytochrome c oxidase, prokaryotes (M00155)
- F-type ATPase, prokaryotes and chloroplasts (M00157)
